One subsystem of Achromobacter xylosoxidans GCA_001810925.1 (cristalzucsd/Achromobacter_xylosoxidans), a genome-scale metabolic model of Achromobacter xylosoxidans: 11 reactions and 11 genes.
The model file names no subsystems; reactions are grouped by the subsystem or pathway that their identifiers have in BiGG, VMH, KEGG or MetaCyc, so a group may be only a fragment of its pathway.

1. Sedoheptulose 1,7-bisphosphate D-glyceraldehyde-3-phosphate-lyase, EC 4.1.2.13
   Sedoheptulose 1,7-bisphosphate ⇌ Dihydroxyacetone phosphate + D-Erythrose 4-phosphate  (cytoplasm)
   Genes: G_OFL37148__46__1

2. Transaldolase, EC 2.2.1.2
   Glyceraldehyde 3-phosphate + Sedoheptulose 7-phosphate ⇌ D-Erythrose 4-phosphate + D-Fructose 6-phosphate  (cytoplasm)
   Genes: G_OFL37198__46__1 or G_OFL37198__46__1

3. Transketolase, EC 2.2.1.1
   D-Xylulose 5-phosphate + D-Erythrose 4-phosphate ⇌ Glyceraldehyde 3-phosphate + D-Fructose 6-phosphate  (cytoplasm)
   Genes: (G_OFL33842__46__1 and G_OFL33841__46__1) or G_OFL37191__46__1

4. Transketolase, EC 2.2.1.1
   Alpha-D-Ribose 5-phosphate + D-Xylulose 5-phosphate ⇌ Glyceraldehyde 3-phosphate + Sedoheptulose 7-phosphate  (cytoplasm)
   Genes: G_OFL37191__46__1 or G_OFL33841__46__1 or G_OFL37191__46__1

5. Ribose-5-phosphate isomerase, EC 5.3.1.6
   Alpha-D-Ribose 5-phosphate ⇌ D-Ribulose 5-phosphate  (cytoplasm)
   Genes: G_OFL34676__46__1

6. Ribulose 5-phosphate 3-epimerase, EC 5.1.3.1
   D-Ribulose 5-phosphate ⇌ D-Xylulose 5-phosphate  (cytoplasm)
   Genes: G_OFL41860__46__1

7. Glucose 6-phosphate dehydrogenase, EC 1.1.1.363, 1.1.1.49
   NADP+ + D-Glucose 6-phosphate ⇌ H+ + 6-phospho-D-glucono-1,5-lactone + NADPH  (cytoplasm)
   Genes: G_OFL33440__46__1

8. 6-phosphogluconolactonase, EC 3.1.1.31
   H2O + 6-phospho-D-glucono-1,5-lactone → H+ + 6-Phospho-D-gluconate  (cytoplasm)
   Genes: G_OFL39320__46__1

9. 6-phosphogluconate dehydratase, EC 4.2.1.12
   6-Phospho-D-gluconate → H2O + 2-Dehydro-3-deoxy-D-gluconate 6-phosphate  (cytoplasm)
   Genes: G_OFL39596__46__1

10. 2-dehydro-3-deoxy-phosphogluconate aldolase, EC 4.1.2.14, 4.1.2.55
   2-Dehydro-3-deoxy-D-gluconate 6-phosphate → Glyceraldehyde 3-phosphate + Pyruvate  (cytoplasm)
   Genes: G_OFL31893__46__1

11. Phosphogluconate dehydrogenase, EC 1.1.1.44, 1.1.1.351
   6-Phospho-D-gluconate + NADP+ → D-Ribulose 5-phosphate + NADPH + CO2  (cytoplasm)

Genes: G_OFL31893__46__1, G_OFL41860__46__1, G_OFL37198__46__1, G_OFL37191__46__1, G_OFL33841__46__1, G_OFL39596__46__1, G_OFL37148__46__1, G_OFL33842__46__1, G_OFL34676__46__1, G_OFL33440__46__1, G_OFL39320__46__1

Subsystem: Pentose phosphate pathway